Transport, Outer Membrane Porin in an organism or community that the file does not name
Subsystem of SRR9274826.asm1 (Gibbons-Lab/2021_microbiome_course_data), a genome-scale metabolic model of an organism or community that the file does not name. It holds 79 reactions and 1 gene.
The model file names no subsystems; reactions are grouped by the subsystem or pathway that their identifiers have in BiGG, VMH, KEGG or MetaCyc, so a group may be only a fragment of its pathway.

1. 4-aminobutyrate transport via diffusion (extracellular to periplasm) (ABUTtex)
   4-Aminobutanoate [extracellular space] <=> 4-Aminobutanoate [periplasm]

2. N-Acetyl-D-glucosamine transport via diffusion (extracellular to periplasm) (ACGAtex)
   N-Acetyl-D-glucosamine [extracellular space] <=> N-Acetyl-D-glucosamine [periplasm]

3. Adenine transport via diffusion (extracellular to periplasm) (ADEtex)
   Adenine [extracellular space] <=> Adenine [periplasm]

4. AEP transport via diffusion extracellular to periplasm (AEPtex)
   2-Aminoethylphosphonate [extracellular space] <=> 2-Aminoethylphosphonate [periplasm]

5. Alpha-ketoglutarate transport via diffusion (extracellular to periplasm) (AKGtex)
   2-Oxoglutarate [extracellular space] <=> 2-Oxoglutarate [periplasm]

6. D-alanyl-D-alanine (DalaDala) transport via diffusion (extracellular to periplasm) (ALAALAtex)
   D-Alanyl-D-alanine [extracellular space] <=> D-Alanyl-D-alanine [periplasm]

7. L-alanine transport via diffusion (extracellular to periplasm) (ALAtex)
   L-Alanine [extracellular space] <=> L-Alanine [periplasm]

8. GlcNAc-anhMurNAc transport via diffusion (extracellular to periplasm) (ANHGMtex)
   N-Acetyl-D-glucosamine(anhydrous)N-Acetylmuramic acid [extracellular space] <=> N-Acetyl-D-glucosamine(anhydrous)N-Acetylmuramic acid [periplasm]

9. Arbutin transport via diffusion (extracellular to periplasm) (ARBTtex)
   Arbutin [extracellular space] => Arbutin [periplasm]

10. L-arginine transport via diffusion (extracellular to periplasm) (ARGtex)
   L-Arginine [extracellular space] <=> L-Arginine [periplasm]

11. L-asparagine transport via diffusion (extracellular to periplasm) (ASNtex)
   L-Asparagine [extracellular space] <=> L-Asparagine [periplasm]

12. Arsenite transport via diffusion (extracellular to periplasm) (ASO3tex)
   Arsenite [extracellular space] <=> Arsenite [periplasm]

13. Beta-alanine transport via diffusion (extracellular to periplasm) (BALAtex)
   Beta-Alanine [extracellular space] <=> Beta-Alanine [periplasm]

14. Calcium (Ca+2) transport via diffusion (extracellular to periplasm) (CA2tex), EC 3.6.3.8
   Calcium [extracellular space] <=> Calcium [periplasm]

15. Cadmium (Cd+2) transport via diffusion (extracellular to periplasm) (CD2tex)
   Cadmium [extracellular space] <=> Cadmium [periplasm]

16. Chitobiose transport via diffusion (extracellular to periplasm) (CHTBStex)
   N,N'-diacetylchitobiose [extracellular space] <=> N,N'-diacetylchitobiose [periplasm]

17. Citrate transport via diffusion (extracellular to periplasm) (CITtex)
   Citrate [extracellular space] <=> Citrate [periplasm]

18. Cellobiose transport transport via diffusion extracellular to periplasm (CLBtex)
   Cellobiose [extracellular space] <=> Cellobiose [periplasm]

19. Chloride (Cl-1) transport via diffusion (extracellular to periplasm) (CLtex)
   Chloride [extracellular space] <=> Chloride [periplasm]

20. Chloramphenicol transport via diffusion (extracellular to periplasm) (CMtex)
   Chloramphenicol [extracellular space] <=> Chloramphenicol [periplasm]

21. CO2 transport via diffusion (extracellular to periplasm) (CO2tex)
   CO2 [extracellular space] <=> CO2 [periplasm]
   Genes: none (spontaneous)

22. L-carnitine transport via diffusion (extracellular to periplasm) (CRNtex)
   L-Carnitine [extracellular space] <=> L-Carnitine [periplasm]

23. 1,5-Diaminopentane transport via diffusion (extracellular to periplasm) (DAPtex)
   1,5-Diaminopentane [extracellular space] <=> 1,5-Diaminopentane [periplasm]

24. Decanoate transport via diffusion (extracellular to periplasm) (DCAtex)
   Decanoate (n-C10:0) [extracellular space] <=> Decanoate (n-C10:0) [periplasm]

25. D-serine transport via diffusion (extracellular to periplasm) (DSERtex)
   D-Serine [extracellular space] <=> D-Serine [periplasm]

26. Ethanolamine transport via diffusion (extracellular) (ETHAtex)
   Ethanolamine [extracellular space] <=> Ethanolamine [periplasm]

27. Iron (II) transport via diffusion (extracellular to periplasm) (FE2tex)
   Fe2+ [extracellular space] <=> Fe2+ [periplasm]

28. Iron (III) transport via diffusion (extracellular to periplasm) (FE3tex)
   Iron (Fe3+) [extracellular space] <=> Iron (Fe3+) [periplasm]

29. Glycero-3-phosphocholine transport via diffusion (extracellular to periplasm) (G3PCtex)
   Sn-Glycero-3-phosphocholine [extracellular space] <=> Sn-Glycero-3-phosphocholine [periplasm]

30. Glycero-3-phosphoethanolamine transport via diffusion (extracellular to periplasm) (G3PEtex)
   Sn-Glycero-3-phosphoethanolamine [extracellular space] <=> Sn-Glycero-3-phosphoethanolamine [periplasm]

31. Glycero-3-phospho-1-inositol transport via diffusion (extracellular to periplasm) (G3PItex)
   Sn-Glycero-3-phospho-1-inositol [extracellular space] <=> Sn-Glycero-3-phospho-1-inositol [periplasm]

32. Glycerophosphserine transport via diffusion (extracellular to periplasm) (G3PStex)
   Glycerophosphoserine [extracellular space] <=> Glycerophosphoserine [periplasm]

33. D-galactose transport via diffusion (extracellular to periplasm) (GALtex)
   D-Galactose [extracellular space] <=> D-Galactose [periplasm]

34. L-glutamine transport via diffusion (extracellular to periplasm) (GLNtex)
   L-Glutamine [extracellular space] <=> L-Glutamine [periplasm]

35. Glycine betaine transport via diffusion (extracellular to periplasm) (GLYBtex)
   Glycine betaine [extracellular space] <=> Glycine betaine [periplasm]

36. H2O transport via diffusion (extracellular to periplasm) (H2Otex)
   H2O [extracellular space] <=> H2O [periplasm]
   Genes: none (spontaneous)

37. L-histidine transport via diffusion (extracellular to periplasm) (HIStex)
   L-Histidine [extracellular space] <=> L-Histidine [periplasm]

38. L-homoserine transport via diffusion (extracellular to periplasm) (HOMtex)
   L-Homoserine [extracellular space] <=> L-Homoserine [periplasm]

39. Hexanoate transport via diffusion (extracellular to periplasm) (HXAtex)
   Hexanoate (n-C6:0) [extracellular space] <=> Hexanoate (n-C6:0) [periplasm]

40. Citrate transport via diffusion extracellular to periplasm (ICITtex)
   Isocitrate [extracellular space] <=> Isocitrate [periplasm]

41. L-alanyl-L-glutamate transport via diffusion (extracellular to periplasm) (LALALGLUtex)
   L-alanine-L-glutamate [extracellular space] <=> L-alanine-L-glutamate [periplasm]

42. Lactose transport via diffusion (extracellular to periplasm) (LCTStex)
   Lactose [extracellular space] <=> Lactose [periplasm]

43. L-lysine transport via diffusion (extracellular to periplasm) (LYStex)
   L-Lysine [extracellular space] <=> L-Lysine [periplasm]

44. D-mannose transport via diffusion (extracellular to periplasm) (MANtex)
   D-Mannose [extracellular space] <=> D-Mannose [periplasm]

45. Methanol transport via diffusion (extracellular to periplasm) (MEOHtex)
   Methanol [extracellular space] <=> Methanol [periplasm]
   Genes: none (spontaneous)

46. D-methionine transport via diffusion (extracellular to periplasm) (METDtex)
   D-Methionine [extracellular space] <=> D-Methionine [periplasm]

47. Magnesium (Mg+2) transport via diffusion (extracellular to periplasm) (MG2tex)
   Magnesium [extracellular space] <=> Magnesium [periplasm]

48. S-methyl-L-methionine transport via diffusion (extracellular to periplasm) (MMETtex)
   S-Methyl-L-methionine [extracellular space] <=> S-Methyl-L-methionine [periplasm]

49. Ammonia transport via diffusion (extracellular to periplasm) (NH4tex)
   Ammonium [extracellular space] <=> Ammonium [periplasm]
   Genes: none (spontaneous)

50. Nickel transport via diffusion (extracellular to periplasm) (NI2tex)
   Nickel [extracellular space] <=> Nickel [periplasm]

51. Nitrite transport via diffusion (extracellular to periplasm) (NO2tex)
   Nitrite [extracellular space] <=> Nitrite [periplasm]

52. Nitrate transport via diffusion (extracellular to periplasm) (NO3tex)
   Nitrate [extracellular space] <=> Nitrate [periplasm]

53. Oxygen transport via diffusion (extracellular to periplasm) (O2tex)
   O2 [extracellular space] <=> O2 [periplasm]
   Genes: none (spontaneous)

54. Octanoate transport via diffusion (extracellular to periplasm) (OCTAtex)
   Octanoate (n-C8:0) [extracellular space] <=> Octanoate (n-C8:0) [periplasm]

55. Ornithine transport via diffusion (extracellular to periplasm) (ORNtex)
   Ornithine [extracellular space] <=> Ornithine [periplasm]

56. Phenethylacetaldehyde transport via diffusion (extracellular to periplasm) (PACALDtex)
   Phenylacetaldehyde [extracellular space] <=> Phenylacetaldehyde [periplasm]

57. Phenethylamine transport via diffusion (extracellular to periplasm) (PEAMNtex)
   Phenethylamine [extracellular space] <=> Phenethylamine [periplasm]

58. L-phenylalanine transport via diffusion (extracellular to periplasm) (PHEtex)
   L-Phenylalanine [extracellular space] <=> L-Phenylalanine [periplasm]

59. Propionate transport via diffusion (PPAtex)
   Propionate (n-C3:0) [extracellular space] <=> Propionate (n-C3:0) [periplasm]

60. L-proline transport via diffusion (extracellular to periplasm) (PROtex)
   L-Proline [extracellular space] <=> L-Proline [periplasm]

61. Putrescine transport via diffusion (extracellular to periplasm) (PTRCtex)
   Putrescine [extracellular space] <=> Putrescine [periplasm]

62. Raffinose transport transport via diffusion extracellular to periplasm (RAFFtex)
   Raffinose [extracellular space] <=> Raffinose [periplasm]

63. Ribose transport via diffusion (extracellular to periplasm) (RIBtex)
   D-Ribose [extracellular space] <=> D-Ribose [periplasm]

64. Selenate transport via diffusion (extracellular to periplasm) (SELtex)
   Selenate [extracellular space] <=> Selenate [periplasm]

65. L-serine transport via diffusion (extracellular to periplasm) (SERtex)
   L-Serine [extracellular space] <=> L-Serine [periplasm]

66. Shikimate transport via diffusion (extracellular to periplasm) (SKMtex)
   Shikimate [extracellular space] <=> Shikimate [periplasm]

67. Selenite transport via diffusion (extracellular to periplasm) (SLNTtex)
   Selenite [extracellular space] <=> Selenite [periplasm]

68. Sulfite transport via diffusion (extracellular to periplasm) (SO3tex)
   Sulfite [extracellular space] <=> Sulfite [periplasm]

69. Sulfate transport via diffusion (extracellular to periplasm) (SO4tex)
   Sulfate [extracellular space] <=> Sulfate [periplasm]

70. Sucrose transport transport via diffusion (extracellular to periplasm) (SUCRtex)
   Sucrose [extracellular space] <=> Sucrose [periplasm]

71. Sucrose transport via permease (SUCtpp)
   Sucrose [periplasm] => Sucrose [cytosol]
   Genes: k141_26_136

72. Tetrathionate transport via diffusion extracellular to periplasm (TETtex)
   Tetrathionate [extracellular space] <=> Tetrathionate [periplasm]

73. Trehalose transport via diffusion (extracellular to periplasm) (TREtex)
   Trehalose [extracellular space] <=> Trehalose [periplasm]

74. L-tryptophan transport via diffusion (extracellular to periplasm) (TRPtex)
   L-Tryptophan [extracellular space] <=> L-Tryptophan [periplasm]

75. L-tyrosine transport via diffusion (extracellular to periplasm) (TYRtex)
   L-Tyrosine [extracellular space] <=> L-Tyrosine [periplasm]

76. Uric acid transport (URATEtex)
   Urate [extracellular space] <=> Urate [periplasm]

77. Uracil transport via diffusion (extracellular to periplasm) (URAtex)
   Uracil [extracellular space] <=> Uracil [periplasm]

78. Xanthine transport via diffusion (extracellular to periplasm) (XANtex)
   Xanthine [extracellular space] <=> Xanthine [periplasm]

79. D-xylose transport via diffusion (extracellular to periplasm) (XYLtex)
   D-Xylose [extracellular space] <=> D-Xylose [periplasm]